The Consensus Genome-Scale Metabolic Model of Yeast (hongzhonglu/digital_cell_course), a genome-scale metabolic model of Saccharomyces cerevisiae S288C: subsystems with one or two reactions

Transport [e, ce]
- zymosterol [extracellular] <=> zymosterol [cell envelope]. zymosterol transport, encoded by PDR11 or AUS1. PMID 12077145.

Propanoate metabolism
- dihydroxyacetone phosphate => methylglyoxal + phosphate in the cytoplasm. methylglyoxal synthase, no gene assigned.

Ascospore biosynthesis
- H+ + NADPH + trans-2,trans-4-dodecadienoyl-CoA => NADP(+) + trans-dodec-3-enoyl-CoA in the peroxisome. 2,4-dienoyl-CoA reductase (trans-2,trans-4-dodecadienoyl-CoA) (EC 1.3.1.34), encoded by SPS19. PMID 12697341.
- H+ + NADPH + trans-2,trans-4-tetradecadienoyl-CoA => NADP(+) + trans-tetradec-3-enoyl-CoA in the peroxisome. 2,4-dienoyl-CoA reductase (trans-2,trans-4-tetradecadienoyl-CoA) (EC 1.3.1.34), encoded by SPS19. PMID 12697341.

Superoxide metabolism
- 2 H+ + 2 superoxide => hydrogen peroxide + oxygen in the mitochondrion. superoxide:superoxide oxidoreductase (EC 1.15.1.1), encoded by SOD2. added after new annotation (PR #142) | rxnDirection curated (PR #227)
- 2 H+ + 2 superoxide => hydrogen peroxide + oxygen in the cytoplasm. superoxide:superoxide oxidoreductase (EC 1.15.1.1), encoded by SOD1. added after new annotation (PR #142) | rxnDirection curated (PR #227)

Transport [m, v]
- Zn(2+) [mitochondrion] <=> Zn(2+) [vacuole]. Zinc transporter YKE4, encoded by ZRC1 or COT1. added after new annotation (PR #142)

Other
- H2O + Benzamide <=> ammonium + Benzoate in the cytoplasm. Acylamide aminohydrolase (EC 3.5.1.4), encoded by AMD2. added after new annotation (PR #142)

Cellular response to anaerobic conditions
- fumarate + H+ + NADH => NAD + succinate in the mitochondrion. succinate:NAD+ oxidoreductase (EC 1.3.1.6), encoded by OSM1. added after new annotation (PR #142) | rxnDirection curated (PR #227)

Ascorbate and aldarate metabolism
- 2 H2O + NAD + D-Glucuronolactone => 3 H+ + NADH + D-Glucarate in the cytoplasm. D-Glucuronolactone:NAD+ oxidoreductase (EC 1.2.1.3), encoded by HFD1. added after new annotation (PR #142) | rxnDirection curated (PR #227)
- H2O + NAD + 4-Trimethylammoniobutanal <=> 2 H+ + NADH + 4-Trimethylammoniobutanoate in the cytoplasm. 4-Trimethylammoniobutanal:NAD+ 1-oxidoreductase; 4-Trimethylammoniobutanal:NAD+ oxidoreductase (EC 1.2.1.3), encoded by HFD1. added after new annotation (PR #142) | model.S(601,3658) curated (PR #222)

Insect hormone biosynthesis
- H2O + NAD + 2-trans,6-trans-Farnesal <=> 2 H+ + NADH + Farnesoic acid in the cytoplasm. farnesal:NAD+ oxidoreductase (EC 1.2.1.3), encoded by HFD1. added after new annotation (PR #142) | model.S(601,3668) curated (PR #222)

Taurine and hypotaurine metabolism
- H2O + cysteamine S-phosphate => phosphate + cysteamine in the cytoplasm. alkaline phosphatase (EC 3.1.3.-), no gene assigned. added after the Biolog update (PR #149); rhea:37251;cysteamine S-phosphate_P Source
- oxygen + cysteamine => H+ + hypotaurine in the cytoplasm. Cysteamine:oxygen oxidoreductase (EC 1.13.11.19), no gene assigned. added after the Biolog update (PR #149); rhea:14409;cysteamine S-phosphate_P Source